Cardiolipin Biosynthesis CL(12:0/14:0/i-18:0/i-22:0) (PW191946)

Organism: Homo sapiens
Category: Metabolic

Reactions among these elements:
1. Dihydroxyacetone phosphate + NADH => Glycerol 3-phosphate + NAD; enzyme: Glycerol-3-phosphate dehydrogenase [NAD(+)], cytoplasmic (GPD1)
2. Lauroyl-CoA + Glycerol 3-phosphate => Coenzyme A + LysoPA(12:0/0:0); enzyme: Glycerol-3-phosphate acyltransferase (GPAM), glycerol-3-phosphate acyltransferase

Proteins:
Glycerol-3-phosphate dehydrogenase [NAD(+)], cytoplasmic (GPD1, P21695); 1-Acyl-sn-glycerol-3-phosphate acyltransferase epsilon (AGPAT5, Q9NUQ2); Phosphatidate cytidylyltransferase 2 (CDS2, O95674); CDP-diacylglycerol--glycerol-3-phosphate 3-phosphatidyltransferase, mitochondrial (PGS1, Q32NB8); Phosphatidylglycerophosphatase and protein-tyrosine phosphatase 1 (PTPMT1, Q8WUK0); Cardiolipin synthase (CRLS1, Q9UJA2); Glycerol-3-phosphate acyltransferase

Genes in the diagram:
GPAM

Metabolites:
CDP-DG(12:0/14:0); CDP-DG(i-18:0/i-22:0); Coenzyme A; Cytidine monophosphate; Cytidine triphosphate; Dihydroxyacetone phosphate; Glycerol 3-phosphate; Hydrogen Ion; Lauroyl-CoA; LysoPA(12:0/0:0); NAD; NADH; PA(12:0/14:0); PG(16:0/16:0); PGP(12:0/14:0); Phosphate; Pyrophosphate; Tetradecanoyl-CoA ; Water

Summary:
Cardiolipin (CL) is an important component of the inner mitochondrial membrane where it constitutes about 20% of the total lipid composition. It is essential for the optimal function of numerous enzymes that are involved in mitochondrial energy metabolism (Wikipedia). Cardiolipin biosynthesis occurs mainly in the mitochondria, but there also exists an alternative synthesis route for CDP-diacylglycerol that takes place in the endoplasmic reticulum. This second route may supplement this pathway. All membrane-localized enzymes are coloured dark green in the image. First, dihydroxyacetone phosphate (or glycerone phosphate) from glycolysis is used by the cytosolic enzyme glycerol-3-phosphate dehydrogenase [NAD(+)] to synthesize sn-glycerol 3-phosphate. Second, the mitochondrial outer membrane enzyme glycerol-3-phosphate acyltransferase esterifies an acyl-group to the sn-1 position of sn-glycerol 3-phosphate to form 1-acyl-sn-glycerol 3-phosphate (lysophosphatidic acid or LPA). Third, the enzyme 1-acyl-sn-glycerol-3-phosphate acyltransferase converts LPA into phosphatidic acid (PA or 1,2-diacyl-sn-glycerol 3-phosphate) by esterifying an acyl-group to the sn-2 position of the glycerol backbone. PA is then transferred to the inner mitochondrial membrane to continue cardiolipin synthesis. Fourth, magnesium-dependent phosphatidate cytidylyltransferase catalyzes the conversion of PA into CDP-diacylglycerol. Fifth, CDP-diacylglycerol--glycerol-3-phosphate 3-phosphatidyltransferase synthesizes phosphatidylglycerophosphate (PGP). Sixth, phosphatidylglycerophosphatase and protein-tyrosine phosphatase dephosphorylates PGP to form phosphatidylglycerol (PG). Last, cardiolipin synthase catalyzes the synthesis of cardiolipin by transferring a phosphatidyl group from a second CDP-diacylglycerol to PG. It requires a divalent metal cation cofactor.

References:
PMID 16678169, PMID 21173190, PMID 22409430, PMID 16460752